Pentose phosphate pathway in an organism or community that the file does not name
Subsystem of SRR9206322.asm1 (Gibbons-Lab/2021_microbiome_course_data), a genome-scale metabolic model of an organism or community that the file does not name. It holds 15 reactions and 19 genes.
The model file names no subsystems; reactions are grouped by the subsystem or pathway that their identifiers have in BiGG, VMH, KEGG or MetaCyc, so a group may be only a fragment of its pathway.

1. Glucose 6-phosphate dehydrogenase (G6PDH2r), EC 1.1.1.363, 1.1.1.49
   D-Glucose 6-phosphate + NADP+ <-> 6-phospho-D-glucono-1,5-lactone + H+ + NADPH  (cytosol)
   Genes: k141_15_92

2. 6-phosphogluconolactonase (PGL), EC 3.1.1.31
   6-phospho-D-glucono-1,5-lactone + H2O -> 6-Phospho-D-gluconate + H+  (cytosol)
   Genes: k141_14_20 or k141_15_92 or k141_15_93 or k141_90_46

3. 6-phosphogluconate dehydratase (EDD), EC 4.2.1.12
   6-Phospho-D-gluconate -> 2-Dehydro-3-deoxy-D-gluconate 6-phosphate + H2O  (cytosol)
   Genes: k141_84_57

4. 2-dehydro-3-deoxy-phosphogluconate aldolase (EDA), EC 4.1.2.14, 4.1.2.55
   2-Dehydro-3-deoxy-D-gluconate 6-phosphate -> Glyceraldehyde 3-phosphate + Pyruvate  (cytosol)
   Genes: k141_15_10

5. Transaldolase (TALA), EC 2.2.1.2
   Glyceraldehyde 3-phosphate + Sedoheptulose 7-phosphate <-> D-Erythrose 4-phosphate + D-Fructose 6-phosphate  (cytosol)
   Genes: k141_26_128

6. Sedoheptulose 1,7-bisphosphate D-glyceraldehyde-3-phosphate-lyase (FBA3), EC 4.1.2.13
   Sedoheptulose 1,7-bisphosphate <-> Dihydroxyacetone phosphate + D-Erythrose 4-phosphate  (cytosol)
   Genes: k141_91_151

7. Transketolase (TKT2), EC 2.2.1.1
   D-Erythrose 4-phosphate + D-Xylulose 5-phosphate <-> D-Fructose 6-phosphate + Glyceraldehyde 3-phosphate  (cytosol)
   Genes: k141_14_70 or k141_14_71 or k141_60_13 or (k141_14_70 and k141_14_71)

8. Transketolase (TKT1), EC 2.2.1.1
   Alpha-D-Ribose 5-phosphate + D-Xylulose 5-phosphate <-> Glyceraldehyde 3-phosphate + Sedoheptulose 7-phosphate  (cytosol)
   Genes: k141_14_70 or k141_14_71 or k141_60_13 or (k141_14_70 and k141_14_71)

9. Phosphofructokinase (s7p) (PFK_3), EC 2.7.1.11
   ATP + Sedoheptulose 7-phosphate -> ADP + H+ + Sedoheptulose 1,7-bisphosphate  (cytosol)
   Genes: k141_77_155 or k141_84_69

10. Sedoheptulose-bisphosphatase (SBP), EC 3.1.3.11, 3.1.3.37
   H2O + Sedoheptulose 1,7-bisphosphate -> Phosphate + Sedoheptulose 7-phosphate  (cytosol)
   Genes: k141_15_60

11. Phosphogluconate dehydrogenase (GND), EC 1.1.1.351, 1.1.1.44
   6-Phospho-D-gluconate + NADP+ -> CO2 + NADPH + D-Ribulose 5-phosphate  (cytosol)
   Genes: k141_15_91

12. Ribulose 5-phosphate 3-epimerase (RPE), EC 5.1.3.1
   D-Ribulose 5-phosphate <-> D-Xylulose 5-phosphate  (cytosol)
   Genes: k141_89_25

13. Ribose-5-phosphate isomerase (RPI), EC 5.3.1.6
   Alpha-D-Ribose 5-phosphate <-> D-Ribulose 5-phosphate  (cytosol)
   Genes: k141_60_14 or k141_84_132

14. Glucose 6 phosphate isomerase (G6PI), EC 5.1.3.15, 5.3.1.9
   D-Glucose 6-phosphate <-> Beta D glucose 6 phosphate  (cytosol)
   Genes: k141_84_32

15. Beta-D-Glucose-6-phosphate NADP+ 1-oxoreductase (G6PBDH), EC 1.1.1.363, 1.1.1.49
   Beta D glucose 6 phosphate + NADP+ -> 6-phospho-D-glucono-1,5-lactone + H+ + NADPH  (cytosol)
   Genes: k141_15_92

Genes: k141_15_10, k141_84_57, k141_91_151, k141_15_92, k141_84_32, k141_15_91, k141_77_155, k141_84_69, k141_14_20, k141_15_93, k141_90_46, k141_89_25, k141_60_14, k141_84_132, k141_15_60, k141_26_128, k141_14_70, k141_14_71, k141_60_13